1694.0 (lanl/friendlyNets): Galactose metabolism
Organism: Bifidobacterium pseudolongum
11 reactions and 8 genes.
The model file names no subsystems; reactions are grouped by the subsystem or pathway that their identifiers have in BiGG, VMH, KEGG or MetaCyc, so a group may be only a fragment of its pathway.

reaction | equation | compartment | EC | gene rule | PMID
UDPglucose 4-epimerase | UDP-glucose <=> UDP-galactose | cytosol | 5.1.3.2 | WP_253611144.1 | -
UDP-D-galactopyranose furanomutase | UDP-galactose <=> UDP-D-galacto-1,4-furanose | cytosol | 5.4.99.9 | WP_101393601.1 | -
UDPglucose:alpha-D-galactose-1-phosphate uridylyltransferase | UDP-glucose + D-Galactose 1-phosphate <=> UDP-galactose + Glucose-1-phosphate | cytosol | 2.7.7.12 | WP_253611512.1 | -
a-galactosidase (stachyose) | Stachyose + H2O => Galactose + Melitose | cytosol | 3.2.1.22 | WP_253611442.1 or WP_253611325.1 or WP_253611411.1 | -
melibiose galactohydrolase | Melibiose + H2O <=> D-Glucose + Galactose | cytosol | 3.2.1.22 | WP_253611442.1 or WP_253611325.1 or WP_253611411.1 | -
ATP:D-galactose 1-phosphotransferase | ATP + Galactose => ADP + H+ + D-Galactose 1-phosphate | cytosol | 2.7.1.6 | WP_253611513.1 | -
UTP:alpha-D-galactose-1-phosphate uridylyltransferase | D-Galactose 1-phosphate + UTP => PPi + UDP-galactose | cytosol | 2.7.7.10 | WP_253611512.1 | -
Raffinose galactohydrolase | Melitose + H2O => Sucrose + Galactose | cytosol | 3.2.1.22 | WP_253611442.1 or WP_253611325.1 or WP_253611411.1 | -
sucrose glucohydrolase | Sucrose + H2O => D-Fructose + D-Glucose | cytosol | 3.2.1.10, 3.2.1.20, 3.2.1.48 | WP_253610686.1 | -
rxn03838 | Manninotriose + H2O => Galactose + Melibiose | cytosol | 3.2.1.22 | WP_253611442.1 or WP_253611325.1 or WP_253611411.1 | -
2-dehydro-3-deoxy-D-galactonate-6-phosphate D-glyceraldehyde-3-phosphate-lyase (pyruvate-forming) | 2-Dehydro-3-deoxy-D-galactonate 6-phosphate => Pyruvate + Glyceraldehyde3-phosphate | cytosol | 4.1.2.21, 4.1.2.55 | - | -

Genes: WP_253611144.1, WP_253610686.1, WP_101393601.1, WP_253611442.1, WP_253611325.1, WP_253611411.1, WP_253611512.1, WP_253611513.1